# Sulfur metabolism - Vibrio cholerae O1 LMA3984-4
KEGG pathway vcl00920
Organism: Vibrio cholerae O1 LMA3984-4 (Prokaryotes > Bacteria > other Gammaproteobacteria > Vibrio)
Genes are placed on KEGG's reference pathway by orthology. The organism may not use every step.
Class: Metabolism > Energy metabolism

Sulfur is an essential element for life and the metabolism of organic sulfur compounds plays an important role in the global sulfur cycle. Sulfur occurs in various oxidation states ranging from +6 in sulfate to -2 in sulfide (H2S). Sulfate reduction can occur in both an energy consuming assimilatory pathway and an energy producing dissimilatory pathway. The assimilatory pathway, which is found in a wide range of organisms, produces reduced sulfur compounds for the biosynthesis of S-containing amino acids and does not lead to direct excretion of sulfide. In the dissimilatory pathway, which is restricted to obligatory anaerobic bacterial and archaeal lineages, sulfate (or sulfur) is the terminal electron acceptor of the respiratory chain producing large quantities of inorganic sulfide. Both pathways start from the activation of sulfate by reaction with ATP to form adenylyl sulfate (APS). In the assimilatory pathway APS is converted to 3'-phosphoadenylyl sulfate (PAPS) and then reduced to sulfite, and sulfite is further reduced to sulfide by the assimilatory sulfite reductase. In the dissimilatory pathway APS is directly reduced to sulfite, and sulfite is further reduced to sulfide by the dissimilatory sulfite reductase. The capacity for oxidation of sulfur is quite widespread among bacteria and archaea, comprising phototrophs and chemolithoautotrophs. The SOX (sulfur-oxidation) system is a well-known sulfur oxidation pathway and is found in both photosynthetic and non-photosynthetic sulfur-oxidizing bacteria. Green sulfur bacteria and purple sulfur bacteria carry out anoxygenic photosynthesis with reduced sulfur compounds such as sulfide and elemental sulfur, as well as thiosulfate (in some species with the SOX system), as the electron donor for photoautotrophic growth. In some chemolithoautotrophic sulfur oxidizers (such as Thiobacillus denitrificans), it has been suggested that dissimilatory sulfur reduction enzymes operate in the reverse direction, forming a sulfur oxidation pathway from sulfite to APS and then to sulfate.

## Assimilatory sulfate reduction, sulfate => H2S (module M00176, complete in this genome)
Step 1: Sulfate <=> Adenylyl sulfate. ATP + Sulfate <=> Diphosphate + Adenylyl sulfate (R00529, EC 2.7.7.4). Catalysed by sulfate adenylyltransferase subunit 1: VCLMA_A2255; sulfate adenylyltransferase subunit 2: VCLMA_A2256.
Step 2: Adenylyl sulfate => 3'-Phosphoadenylyl sulfate. ATP + Adenylyl sulfate <=> ADP + 3'-Phosphoadenylyl sulfate (R00509, EC 2.7.1.25). Catalysed by adenylylsulfate kinase: VCLMA_A2254.
Step 3: 3'-Phosphoadenylyl sulfate => Sulfite. Thioredoxin + 3'-Phosphoadenylyl sulfate <=> Thioredoxin disulfide + Sulfite + Adenosine 3',5'-bisphosphate (R02021, EC 1.8.4.8). Catalysed by phosphoadenosine phosphosulfate reductase: VCLMA_A0345.
Step 4: Sulfite <=> Hydrogen sulfide. Hydrogen sulfide + 3 NADP+ + 3 H2O <=> Sulfite + 3 NADPH + 3 H+ (R00858, EC 1.8.1.2). Catalysed by sulfite reductase (NADPH) flavoprotein alpha-component: VCLMA_A0343; sulfite reductase (NADPH) hemoprotein beta-component: VCLMA_A0344.

## Further reactions
O-Acetyl-L-serine + Hydrogen sulfide => L-Cysteine. O-Acetyl-L-serine + Hydrogen sulfide <=> L-Cysteine + Acetate (R00897, EC 2.5.1.47). Catalysed by cysteine synthase: VCLMA_A0826, VCLMA_A0917.
3'-Phosphoadenylyl sulfate => Adenylyl sulfate. 3'-Phosphoadenylyl sulfate + H2O <=> Adenylyl sulfate + Orthophosphate (R00508, EC 3.1.3.7). Catalysed by 3'(2'), 5'-bisphosphate nucleotidase: VCLMA_A2412.
O-Succinyl-L-homoserine + Hydrogen sulfide => Succinate + L-Homocysteine. O-Succinyl-L-homoserine + Hydrogen sulfide <=> L-Homocysteine + Succinate (R01288, EC 2.5.1.48). Catalysed by cystathionine gamma-synthase: VCLMA_A2374.
Thiosulfate => Sulfite. Thiosulfate + Cyanide ion <=> Sulfite + Thiocyanate (R01931, EC 2.8.1.1). Catalysed by thiosulfate/3-mercaptopyruvate sulfurtransferase: VCLMA_B0413; thiosulfate sulfurtransferase: glpE (VCLMA_A0094).
L-Homoserine => O-Succinyl-L-homoserine. Succinyl-CoA + L-Homoserine <=> CoA + O-Succinyl-L-homoserine (R01777, EC 2.3.1.46). Catalysed by homoserine O-succinyltransferase/O-acetyltransferase: VCLMA_A1402.

## Other genes on the map
VCLMA_A0468: Sulfate and thiosulfate binding protein CysP [K02048]
VCLMA_A0469: Sulfate transport system permease protein CysT [K02046]
VCLMA_A0470: Sulfate transport system permease protein CysW [K02047]
VCLMA_B0283: Sulfate-binding protein Sbp [K23163]

## Compounds on the reference map, across all species
Acetate; Succinate; 3'-Phosphoadenylyl sulfate; Adenosine 3',5'-bisphosphate; Sulfate; L-Serine; L-Methionine; Acetaldehyde; Sulfur; Sulfite; L-Cysteine; L-Homocysteine; Adenylyl sulfate; Taurine; L-Homoserine; Hydrogen sulfide; Thiosulfate; Methanethiol; Acrylic acid; Dimethyl sulfide; Propenoyl-CoA; O-Acetyl-L-serine; 3-Hydroxypropanoate; O-Succinyl-L-homoserine; 4-Methylthio-2-oxobutanoic acid; Trithionate; Tetrathionate; S-Methyl-L-methionine; 2-(Methylthio)ethanesulfonate; S,S-Dimethyl-beta-propiothetin; 3-(Methylthio)propanoate; Dimethyl sulfone; Dimethyl sulfoxide; Methanesulfonic acid; Alkanesulfonate; S-Sulfanylglutathione; Polysulfide; 3-(Methylthio)propanoyl-CoA; 3-(Methylthio)acryloyl-CoA; (2R)-2-Hydroxy-4-(methylsulfanyl)butanoate; (2R)-4-(Dimethylsulfaniumyl)-2-hydroxybutanoate; Protein-trisulfide; 3-Aminopropyl(dimethyl)sulfanium; 3-Dimethylsulfoniopropionaldehyde

## Modules complete in this genome
Assimilatory sulfate reduction, sulfate => H2S (M00176)

## Related pathways
Glycine, serine and threonine metabolism; Cysteine and methionine metabolism; Propanoate metabolism; Methane metabolism; Other carbon fixation pathways
